Pathway: D-Amino acid metabolism - Bordetella pertussis CS
KEGG pathway bpc00470
Organism: Bordetella pertussis CS (Prokaryotes > Bacteria > Betaproteobacteria > Bordetella)
Projected from a reference pathway through KEGG orthologs, so not all of it need apply to this organism.
Class: Metabolism > Metabolism of other amino acids

Reactions:
- D-Ornithine <=> 5-Amino-2-oxopentanoic acid. D-Ornithine + 2-Oxo acid <=> 5-Amino-2-oxopentanoic acid + D-Amino acid (R02459, EC 2.6.1.21). Catalysed by D-alanine transaminase: BPTD_0101, BPTD_0770.
- D-Arginine <=> 5-Guanidino-2-oxopentanoate. D-Arginine + 2-Oxo acid <=> 5-Guanidino-2-oxopentanoate + D-Amino acid (R02924, EC 2.6.1.21). Catalysed by D-alanine transaminase: BPTD_0101, BPTD_0770.
- L-Alanine <=> D-Alanine (R00401, EC 5.1.1.1). Catalysed by alanine racemase: dadX (BPTD_1212), alr (BPTD_2190).
- D-Alanine <=> Pyruvate. D-Alanine + 2-Oxoglutarate <=> Pyruvate + D-Glutamate (R01148, EC 2.6.1.21). Catalysed by D-alanine transaminase: BPTD_0101, BPTD_0770.
- D-Alanine => D-Alanyl-D-alanine. ATP + 2 D-Alanine <=> ADP + Orthophosphate + D-Alanyl-D-alanine (R01150, EC 6.3.2.4). Catalysed by D-alanine-D-alanine ligase: ddl (BPTD_2988).
- D-Alanine <=> Pyruvate. D-Amino acid + Pyruvate <=> 2-Oxo acid + D-Alanine (R01344, EC 2.6.1.21). Catalysed by D-alanine transaminase: BPTD_0101, BPTD_0770.
- D-Alanine => O-D-Alanyl-poly(ribitol phosphate). ATP + D-Alanine + Poly(ribitol phosphate) <=> AMP + Diphosphate + O-D-Alanyl-poly(ribitol phosphate) (R02718, EC 6.1.1.13). Catalysed by D-alanine--poly(phosphoribitol) ligase subunit 1: dltA (BPTD_2955); D-alanine--poly(phosphoribitol) ligase subunit 2: BPTD_2959.
- L-Aspartate <=> D-Aspartate (R00491, EC 5.1.1.13). Catalysed by aspartate racemase: BPTD_0051.
- D-Glutamate => UDP-N-acetylmuramoyl-L-alanyl-D-glutamate. ATP + UDP-N-acetylmuramoyl-L-alanine + D-Glutamate <=> ADP + Orthophosphate + UDP-N-acetylmuramoyl-L-alanyl-D-glutamate (R02783, EC 6.3.2.9). Catalysed by UDP-N-acetylmuramoylalanine--D-glutamate ligase: murD (BPTD_2992).
- D-Phenylalanine => Phenylpyruvate. D-Phenylalanine + H2O + Quinone <=> Phenylpyruvate + Ammonia + Hydroquinone (R01374, EC 1.4.5.1). Catalysed by D-amino-acid dehydrogenase: dadA (BPTD_1795), BPTD_2175, BPTD_2976.
- D-Phenylalanine <=> Phenylpyruvate. D-Phenylalanine + 2-Oxoglutarate <=> Phenylpyruvate + D-Glutamate (R01582, EC 2.6.1.21). Catalysed by D-alanine transaminase: BPTD_0101, BPTD_0770.
- D-Threonine <=> Acetaldehyde + Glycine. D-Threonine <=> Glycine + Acetaldehyde (R08195, EC 4.1.2.42). Catalysed by D-threonine aldolase: BPTD_0480.
- LL-2,6-Diaminoheptanedioate <=> meso-2,6-Diaminoheptanedioate (R02735, EC 5.1.1.7). Catalysed by diaminopimelate epimerase: dapF (BPTD_3038).
- meso-2,6-Diaminoheptanedioate => L-Lysine. meso-2,6-Diaminoheptanedioate <=> L-Lysine + CO2 (R00451, EC 4.1.1.20). Catalysed by diaminopimelate decarboxylase: lysA (BPTD_3598).
- D-Lysine => 6-Amino-2-oxohexanoate. D-Lysine + 2-Oxo acid <=> 6-Amino-2-oxohexanoate + D-Amino acid (R02851, EC 2.6.1.21). Catalysed by D-alanine transaminase: BPTD_0101, BPTD_0770.
